De Novo Triacylglycerol Biosynthesis TG(i-21:0/15:0/i-22:0) (SMP0040851, PW041755)

Organism: Homo sapiens
Category: Metabolic

Summary
A triglyceride (TG, triacylglycerol, TAG, or triacylglyceride) is an ester derived from glycerol and three fatty acids. Triglycerides are the main constituents of body fat in humans and other animals, as well as vegetable fat. They are also present in the blood to enable the bidirectional transference of adipose fat and blood glucose from the liver, and are a major component of human skin oils. (Wikipedia) De novo biosynthesis of triglycerides is also known as the phosphatidic acid pathway, and it is mainly associated with the liver and adipose tissue. All membrane-localized enzymes are coloured dark green in the image. First, dihydroxyacetone phosphate (or glycerone phosphate) from glycolysis is used by the cytosolic enzyme glycerol-3-phosphate dehydrogenase [NAD(+)] to synthesize sn-glycerol 3-phosphate. Second, the mitochondrial outer membrane enzyme glycerol-3-phosphate acyltransferase esterifies an acyl-group to the sn-1 position of sn-glycerol 3-phosphate to form 1-acyl-sn-glycerol 3-phosphate (lysophosphatidic acid or LPA). The next three steps are localized to the endoplasmic reticulum membrane. The enzyme 1-acyl-sn-glycerol-3-phosphate acyltransferase converts LPA into phosphatidic acid (1,2-diacyl-sn-glycerol 3-phosphate) by esterifying an acyl-group to the sn-2 position of the glycerol backbone. Next, magnesium-dependent phosphatidate phosphatase catalyzes the conversion of phosphatidic acid into diacylglycerol. Last, the enzyme diacylglycerol O-acyltransferase synthesizes triacylglycerol from diacylglycerol and a fatty acyl-CoA.

Proteins
Glycerol-3-phosphate acyltransferase 1, mitochondrial (GPAM, Q9HCL2); Glycerol-3-phosphate dehydrogenase [NAD(+)], cytoplasmic (GPD1, P21695); 1-acyl-sn-glycerol-3-phosphate acyltransferase alpha (AGPAT1, Q99943); Diacylglycerol O-acyltransferase 1 (DGAT1, O75907); Phosphatidate phosphatase LPIN1 (LPIN1, Q14693)

Metabolites
Coenzyme A; DG(i-21:0/15:0/0:0); Dihydroxyacetone phosphate; Glycerol 3-phosphate; Hydrogen Ion; Isodocosanoyl-CoA; Isoheneicosanoyl-CoA; LPA(i-21:0/0:0); NAD; NADH; PA(i-21:0/15:0); Pentadecanoyl-CoA; Phosphate; TG(i-21:0/15:0/i-22:0); Water

Steps
1. NADH + Dihydroxyacetone phosphate + Hydrogen Ion => NAD + Glycerol 3-phosphate; enzyme: Glycerol-3-phosphate dehydrogenase [NAD(+)], cytoplasmic (GPD1)
2. Isoheneicosanoyl-CoA + Glycerol 3-phosphate => Coenzyme A + LPA(i-21:0/0:0); enzyme: Glycerol-3-phosphate acyltransferase 1, mitochondrial (GPAM)
3. LPA(i-21:0/0:0) + Pentadecanoyl-CoA => Coenzyme A + PA(i-21:0/15:0); enzyme: 1-acyl-sn-glycerol-3-phosphate acyltransferase alpha (AGPAT1)
4. Water + PA(i-21:0/15:0) => DG(i-21:0/15:0/0:0) + Phosphate; enzyme: Phosphatidate phosphatase LPIN1 (LPIN1)
5. DG(i-21:0/15:0/0:0) + Isodocosanoyl-CoA => Coenzyme A + TG(i-21:0/15:0/i-22:0); enzyme: Diacylglycerol O-acyltransferase 1 (DGAT1)

Linked pathways
Glycolysis via Dihydroxyacetone phosphate

References
PMID 18238778, PMID 21873652, PMID 16214399, PMID 8944226, PMID 24549054, PMID 7772607, PMID 14702039, PMID 17974005